Reactions with no subsystem in Burkholderia gladioli
Subsystem of Burkholderia.gladioli_2_model (LanCong07/maize), a genome-scale metabolic model of Burkholderia gladioli. It holds 114 reactions and 1 gene.

- Decanoyl-CoA (n-C10:0CoA) + Nicotinamide adenine dinucleotide => Trans-Dec-2-enoyl-CoA + H+ + Nicotinamide adenine dinucleotide - reduced in the cytosol. Acyl-CoA dehydrogenase (decanoyl-CoA) (EC 1.3.99.3), no gene assigned. MetaNetX MNXR95311.
- Dodecanoyl-CoA (n-C12:0CoA) + Nicotinamide adenine dinucleotide => Trans-Dodec-2-enoyl-CoA + H+ + Nicotinamide adenine dinucleotide - reduced in the cytosol. Acyl-CoA dehydrogenase (dodecanoyl-CoA), no gene assigned. Rhea 45408, 45409; MetaNetX MNXR95313.
- Glyoxylate + 2 H+ + Nicotinamide adenine dinucleotide - reduced + Ammonia => Glycine + H2O + Nicotinamide adenine dinucleotide in the cytosol. Glycine oxidoreductase (NADH), no gene assigned.
- 0.000223 10-Formyltetrahydrofolate + 0.513689 L-Alanine + 0.000223 S-Adenosyl-L-methionine + 0.295792 L-Arginine + 0.241055 L-Asparagine + 0.241055 L-Aspartate + 54.1248 ATP + 0.005205 Calcium + 0.005205 Chloride + 0.000576 Coenzyme A + 0.0001 Co2+ + 0.133508 CTP + 0.000709 Copper + 0.09158 L-Cysteine + 0.026166 DATP + 0.027017 DCTP + 0.027017 DGTP + 0.026166 DTTP + 0.000223 Flavin adenine dinucleotide oxidized + 0.006715 Fe2+ + 0.007808 Iron (Fe3+) + 0.26316 L-Glutamine + 0.26316 L-Glutamate + 0.612638 Glycine + 0.215096 GTP + 48.6015 H2O + 0.094738 L-Histidine + 0.290529 L-Isoleucine + 0.195193 Potassium + 0.450531 L-Leucine + 0.343161 L-Lysine + 0.153686 L-Methionine + 0.008675 Magnesium + 0.000223 5,10-Methylenetetrahydrofolate + 0.000691 Manganese + 0.0001 Menaquinol 8 + 0.001831 Nicotinamide adenine dinucleotide + 0.000447 Nicotinamide adenine dinucleotide phosphate + 0.185265 L-Phenylalanine + 0.221055 L-Proline + 0.000223 Pyridoxal 5'-phosphate + 0.000223 Riboflavin C17H20N4O6 + 0.215792 L-Serine + 0.004338 Sulfate + 0.000223 5,6,7,8-Tetrahydrofolate + 0.000223 Thiamine diphosphate + 0.253687 L-Threonine + 0.056843 L-Tryptophan + 0.137896 L-Tyrosine + 0.1 Undecaprenyl-diphospho-N-acetylmuramoyl-(N-acetylglucosamine)-L-ala-D-glu-meso-2,6-diaminopimeloyl-D-ala-D-ala + 0.144104 UTP + 0.423162 L-Valine + 0.000341 Zinc => 53.95 ADP + 53.95 H+ + 53.9457 Phosphate + 0.773903 Diphosphate in the cytosol. Biomass reaction, no gene assigned.
- H2O + Urea => CO2 + 2 Ammonia in the cytosol. Urease, encoded by bin1_SPAdes_re_assembly_contigs_fa_31.
- 4-Methyl-2-oxopentanoate + L-Tryptophan <=> Indolepyruvate + L-Leucine in the cytosol. Aromatic amino acid aminotransferase tryptophan, no gene assigned.
- Meso-2,6-Diaminoheptanedioate <=> in the extracellular space. Meso-2,6-Diaminoheptanedioate exchange, no gene assigned.
- N 2 methyl 3 5 dinitrophenyl 4 methyl 3 5 dinitroaniline <=> in the extracellular space. N  2 methyl 3 5 dinitrophenyl  4 methyl 3 5 dinitroaniline exchange, no gene assigned.
- N N bis 3 5 dinitrotolyl amine <=> in the extracellular space. N N bis 3 5 dinitrotolyl  amine exchange, no gene assigned.
- Guanosine 3 phosphate <=> in the extracellular space. 3'-GMP exchange, no gene assigned.
- 3-Methylbutanoic acid <=> in the extracellular space. 3-Methylbutanoic acid exchange, no gene assigned.
- 3 methylbutanoic acid <=> in the extracellular space. 3 methylbutanoic acid exchange, no gene assigned.
- L-alanine-D-glutamate-meso-2,6-diaminoheptanedioate <=> in the extracellular space. L-alanine-D-glutamate-meso-2,6-diaminoheptanedioate exchange, no gene assigned.
- 3 Hydroxyphenylbutanoic acid <=> in the extracellular space. R  3 Hydroxyphenylbutanoic acid exchange, no gene assigned.
- Acetate <=> in the extracellular space. Acetate exchange, no gene assigned.
- Acetoacetate <=> in the extracellular space. Acetoacetate exchange, no gene assigned.
- Acetone <=> in the extracellular space. Acetone exchange, no gene assigned.
- N-Acetyl-D-mannosamine <=> in the extracellular space. N-Acetyl-D-mannosamine exchange, no gene assigned.
- Adenine <=> in the extracellular space. Adenine exchange, no gene assigned.
- L-Alanine <=> in the extracellular space. L-Alanine exchange, no gene assigned.
- D-Alanyl-D-alanine <=> in the extracellular space. D-Alanyl-D-alanine exchange, no gene assigned.
- Allantoin <=> in the extracellular space. Allantoin exchange, no gene assigned.
- AMP <=> in the extracellular space. AMP exchange, no gene assigned.
- N-Acetyl-D-glucosamine(anhydrous)N-Acetylmuramic acid <=> in the extracellular space. N-Acetyl-D-glucosamine(anhydrous)N-Acetylmuramic acid exchange, no gene assigned.
- L-Arginine <=> in the extracellular space. L-Arginine exchange, no gene assigned.
- L-Asparagine <=> in the extracellular space. L-Asparagine exchange, no gene assigned.
- L-Aspartate <=> in the extracellular space. L-Aspartate exchange, no gene assigned.
- Butyrate (n-C4:0) <=> in the extracellular space. Butyrate (n-C4:0) exchange, no gene assigned.
- Calcium <=> in the extracellular space. Calcium exchange (EC 3.6.3.8), no gene assigned.
- Choline <=> in the extracellular space. Choline exchange, no gene assigned.
- Trans-Cinnamate <=> in the extracellular space. Trans Cinnamate exchange, no gene assigned.
- Citrate <=> in the extracellular space. Citrate exchange, no gene assigned.
- Chloride <=> in the extracellular space. Chloride exchange, no gene assigned.
- CMP <=> in the extracellular space. CMP exchange, no gene assigned.
- CO2 <=> in the extracellular space. CO2 exchange, no gene assigned.
- Coenzyme A <=> in the extracellular space. EX coa LPAREN e RPAREN, no gene assigned.
- Co2+ <=> in the extracellular space. Co2+ exchange, no gene assigned.
- Creatinine <=> in the extracellular space. Exchange of Creatinine, no gene assigned.
- Cytosine <=> in the extracellular space. Cytosine exchange, no gene assigned.
- Copper <=> in the extracellular space. Cu2+ exchange, no gene assigned.
- L-Cysteine <=> in the extracellular space. L-Cysteine exchange, no gene assigned.
- DTMP <=> in the extracellular space. DTMP exchange, no gene assigned.
- Formaldehyde <=> in the extracellular space. Formaldehyde exchange, no gene assigned.
- Iron (Fe3+) <=> in the extracellular space. Fe3+ exchange, no gene assigned.
- Ferrypyoverdine P putida KT2440 specific <=> in the extracellular space. Ferrypyoverdine  P putida KT2440 specific  exchange, no gene assigned.
- Folate <=> in the extracellular space. EX fol LPAREN e RPAREN, no gene assigned.
- Formate <=> in the extracellular space. Formate exchange, no gene assigned.
- Glycerophosphoglycerol <=> in the extracellular space. Glycerophosphoglycerol exchange, no gene assigned.
- D-Galactarate <=> in the extracellular space. D-Galactarate exchange, no gene assigned.
- D Galactarate <=> in the extracellular space. D Galactarate exchange, no gene assigned.
- Glycolaldehyde <=> in the extracellular space. Glycolaldehyde exchange, no gene assigned.
- D-Glucose <=> in the extracellular space. D-Glucose exchange, no gene assigned.
- D-Gluconate <=> in the extracellular space. D-Gluconate exchange, no gene assigned.
- D-Glucarate <=> in the extracellular space. D-Glucarate exchange, no gene assigned.
- Gly pro L C7H12N2O3 <=> in the extracellular space. Gly pro L exchange, no gene assigned.
- (R)-Glycerate <=> in the extracellular space. (R)-Glycerate exchange, no gene assigned.
- Glycerol <=> in the extracellular space. Glycerol exchange, no gene assigned.
- Glycolate <=> in the extracellular space. Glycolate exchange, no gene assigned.
- GMP <=> in the extracellular space. GMP exchange, no gene assigned.
- Reduced glutathione <=> in the extracellular space. Reduced glutathione exchange, no gene assigned.
- Guanine <=> in the extracellular space. Guanine exchange, no gene assigned.
- H2O <=> in the extracellular space. H2O exchange, no gene assigned.
- H+ <=> in the extracellular space. H+ exchange, no gene assigned.
- L-Histidine <=> in the extracellular space. L-Histidine exchange, no gene assigned.
- Hexanoate (n-C6:0) <=> in the extracellular space. Hexanoate (n-C6:0) exchange, no gene assigned.
- Hypoxanthine <=> in the extracellular space. Hypoxanthine exchange, no gene assigned.
- L-Isoleucine <=> in the extracellular space. L-Isoleucine exchange, no gene assigned.
- Indole 3 acetate <=> in the extracellular space. EX ind3ac LPAREN e RPAREN, no gene assigned.
- Indole <=> in the extracellular space. Indole exchange, no gene assigned.
- Myo-Inositol <=> in the extracellular space. Myo-Inositol exchange, no gene assigned.
- Potassium <=> in the extracellular space. K+ exchange, no gene assigned.
- L-Leucine <=> in the extracellular space. L-Leucine exchange, no gene assigned.
- L-Lysine <=> in the extracellular space. L-Lysine exchange, no gene assigned.
- Lysine-glutamine-glycine tripeptide <=> in the extracellular space. EX_lysglugly_e, no gene assigned.
- M-Xylene <=> in the extracellular space. EX m xyl LPAREN e RPAREN, no gene assigned.
- L-Malate <=> in the extracellular space. L-Malate exchange, no gene assigned.
- L-Methionine <=> in the extracellular space. L-Methionine exchange, no gene assigned.
- Magnesium <=> in the extracellular space. Mg exchange, no gene assigned.
- Myo-Inositol hexakisphosphate <=> in the extracellular space. Myo-Inositol hexakisphosphate exchange, no gene assigned.
- Manganese <=> in the extracellular space. Mn2+ exchange, no gene assigned.
- Ammonium <=> in the extracellular space. Ammonia exchange, no gene assigned.
- NMN <=> in the extracellular space. NMN exchange, no gene assigned.
- Nitrite <=> in the extracellular space. Nitrite exchange, no gene assigned.
- Nitrate <=> in the extracellular space. Nitrate exchange, no gene assigned.
- O2 <=> in the extracellular space. O2 exchange, no gene assigned.
- L Ornithine <=> in the extracellular space. Ornithine exchange, no gene assigned.
- P-methyltoluene <=> in the extracellular space. EX p xyl LPAREN e RPAREN, no gene assigned.
- L-Phenylalanine <=> in the extracellular space. L-Phenylalanine exchange, no gene assigned.
- 10 Phenyldecanoic acid <=> in the extracellular space. 10 Phenyldecanoic acid exchange, no gene assigned.
- 9 Phenylnonanoic acid <=> in the extracellular space. 9 Phenylnonanoic acid exchange, no gene assigned.
- Phosphate <=> in the extracellular space. Phosphate exchange, no gene assigned.
- Propionate (n-C3:0) <=> in the extracellular space. Propionate exchange, no gene assigned.
- Propanal <=> in the extracellular space. Propanal exchange, no gene assigned.
- Propanoyl phosphate <=> in the extracellular space. Propanoyl phosphate exchange, no gene assigned.
- Pyoverdine P putida specific <=> in the extracellular space. Pyoverdine  P putida specific  exchange, no gene assigned.
- Pyruvate <=> in the extracellular space. Pyruvate exchange, no gene assigned.
- Riboflavin C17H20N4O6 <=> in the extracellular space. Riboflavin exchange, no gene assigned.
- Serine-glutamine-glycine tripeptide <=> in the extracellular space. EX_serglugly_e, no gene assigned.
- Shikimate <=> in the extracellular space. Shikimate exchange, no gene assigned.
- Succinate <=> in the extracellular space. Succinate exchange, no gene assigned.
- D-Tagaturonate <=> in the extracellular space. EX_tagur_e, no gene assigned.
- Thiamin <=> in the extracellular space. Thiamin exchange, no gene assigned.
- L-Threonine <=> in the extracellular space. L-Threonine exchange, no gene assigned.
- 2 4 6 Trinitrotoluene <=> in the extracellular space. 2 4 6 Trinitrotoluene exchange, no gene assigned.
- Toluene <=> in the extracellular space. EX tol LPAREN e RPAREN, no gene assigned.
- L-Tryptophan <=> in the extracellular space. L-Tryptophan exchange, no gene assigned.
- L-Tyrosine <=> in the extracellular space. L-Tyrosine exchange, no gene assigned.
- UDP-N-acetyl-3-O-(1-carboxyvinyl)-D-glucosamine <=> in the extracellular space. EX_uaccg_e, no gene assigned.
- Undecaprenyl phosphate <=> in the extracellular space. Undecaprenyl phosphate exchange, no gene assigned.
- Uracil <=> in the extracellular space. Uracil exchange, no gene assigned.
- L-Valine <=> in the extracellular space. L-Valine exchange, no gene assigned.
- Vanillin <=> in the extracellular space. EX vanln LPAREN e RPAREN, no gene assigned.
- Xanthine <=> in the extracellular space. Xanthine exchange, no gene assigned.
- Zinc <=> in the extracellular space. Zinc exchange, no gene assigned.